# Novobiocin biosynthesis - Listeria monocytogenes ATCC 19117 (serotype 4d)
KEGG pathway lmoa00401
Organism: Listeria monocytogenes ATCC 19117 (serotype 4d) (Prokaryotes > Bacteria > Bacilli > Listeria)
Genes are placed on KEGG's reference pathway by orthology. The organism may not use every step.
Class: Metabolism > Biosynthesis of other secondary metabolites

Reactions
- L-Tyrosine <=> 3-(4-Hydroxyphenyl)pyruvate. L-Tyrosine + 2-Oxoglutarate <=> 3-(4-Hydroxyphenyl)pyruvate + L-Glutamate (R00734, EC 2.6.1.1, 2.6.1.9). Catalysed by aspartate aminotransferase: aspB-1 (LMOATCC19117_1915); histidinol-phosphate aminotransferase: hisC (LMOATCC19117_1943).
- Prephenate => 3-(4-Hydroxyphenyl)pyruvate. Prephenate + NAD+ <=> 3-(4-Hydroxyphenyl)pyruvate + CO2 + NADH + H+ (R01728, EC 1.3.1.12). Catalysed by prephenate dehydrogenase: tyrA (LMOATCC19117_1942).
